One subsystem of AGORA2 Bacillus cereus AND1407, a genome-scale metabolic model of Bacillus cereus AND1407, version 2.01: 3 reactions and 3 genes.

1. 2-Isopentenyl-diphosphate:ATP delta2-isopentenyltransferase
   ATP + Dimethylallyl diphosphate + H+ <=> Isopentenyladenosine-5-triphosphate + Diphosphate  (cytosol)
   Genes: IC5_RS19700 or WP_002081846.1

2. 2-Isopentenyl-diphosphate:ADP delta2-isopentenyltransferase
   ADP + Dimethylallyl diphosphate + H+ <=> Isopnetenyladenosine-5-diphosphate + Diphosphate  (cytosol)
   Genes: WP_002081846.1 or IC5_RS19700

3. Thiazole tautomerase (TenI)
   2-[(2R,5Z)-2-Carboxy-4-methylthiazol-5(2H)-ylidene]ethyl phosphate <=> 4-Methyl-5-[2-(phosphonooxy)ethyl]-1,3-thiazole-2-carboxylate  (cytosol)
   Genes: 1053166.3.5438_3.peg

Subsystem: Zeatin biosynthesis